2-Oxocarboxylic acid metabolism - Rhizobium anhuiense bv. trifolii
KEGG pathway raw01210
Organism: Rhizobium anhuiense bv. trifolii (Prokaryotes > Bacteria > Alphaproteobacteria > Rhizobium)
Genes are placed on KEGG's reference pathway by orthology. The organism may not use every step.
Class: Pathway map

2-Oxocarboxylic acids, also called 2-oxo acids and alpha-keto acids, are the most elementary set of metabolites that includes pyruvate (2-oxopropanoate), 2-oxobutanoate, oxaloacetate (2-oxosuccinate) and 2-oxoglutarate. This diagram illustrates the architecture of chain extension and modification reaction modules for 2-oxocarboxylic acids. The chain extension module RM001 is a tricarboxylic pathway where acetyl-CoA derived carbon is used to extend the chain length by one. The chain modification modules RM002 (including RM032) and RM033, together with a reductive amination step (RC00006 or RC00036), generate basic and branched-chain amino acids, respectively. The modification module RM030 is used in the biosynthesis of glucosinolates, a class of plant secondary metabolites, for conversion to oxime followed by addition of thio-glucose moiety. Furthermore, the chain extension from 2-oxoadipate to 2-oxosuberate is followed by coenzyme B biosynthesis in methonogenic archaea.

[Valine/isoleucine biosynthesis, pyruvate => valine / 2-oxobutanoate => isoleucine (module M00019, complete in this genome)]
1. Pyruvate => (S)-2-Acetolactate. (S)-2-Acetolactate + CO2 <=> 2 Pyruvate (R00226, EC 2.2.1.6). Catalysed by acetolactate synthase I/II/III large subunit: NE851_02705, NE851_25670, NE851_26145, NE851_34405, NE851_34735; acetolactate synthase I/III small subunit: ilvN (NE851_25665).
2. (S)-2-Acetolactate <=> 3-Hydroxy-3-methyl-2-oxobutanoic acid (R05071, EC 1.1.1.86). Catalysed by ketol-acid reductoisomerase: ilvC (NE851_25455).
3. 3-Hydroxy-3-methyl-2-oxobutanoic acid => (R)-2,3-Dihydroxy-3-methylbutanoate. (R)-2,3-Dihydroxy-3-methylbutanoate + NADP+ <=> 3-Hydroxy-3-methyl-2-oxobutanoic acid + NADPH + H+ (R04440, EC 1.1.1.86). Catalysed by ketol-acid reductoisomerase: ilvC.
- Alternative to steps 2-3: (S)-2-Acetolactate => (R)-2,3-Dihydroxy-3-methylbutanoate. (R)-2,3-Dihydroxy-3-methylbutanoate + NADP+ <=> (S)-2-Acetolactate + NADPH + H+ (R04439, EC 1.1.1.86). Catalysed by ketol-acid reductoisomerase: ilvC.
4. (R)-2,3-Dihydroxy-3-methylbutanoate => 3-Methyl-2-oxobutanoic acid. (R)-2,3-Dihydroxy-3-methylbutanoate <=> 3-Methyl-2-oxobutanoic acid + H2O (R04441, EC 4.2.1.9). Catalysed by dihydroxy-acid dehydratase: ilvD (NE851_18795).
5. 3-Methyl-2-oxobutanoic acid <=> L-Valine. L-Valine + 2-Oxoglutarate <=> 3-Methyl-2-oxobutanoic acid + L-Glutamate (R01214, EC 2.6.1.42). Catalysed by branched-chain amino acid aminotransferase: NE851_16200, NE851_25425.
6. New starting compound: 2-Oxobutanoate => (S)-2-Aceto-2-hydroxybutanoate. Pyruvate + 2-Oxobutanoate <=> (S)-2-Aceto-2-hydroxybutanoate + CO2 (R08648, EC 2.2.1.6). Catalysed by acetolactate synthase I/II/III large subunit: NE851_02705, NE851_25670, NE851_26145, NE851_34405, NE851_34735; acetolactate synthase I/III small subunit: ilvN.
7. (S)-2-Aceto-2-hydroxybutanoate <=> (R)-3-Hydroxy-3-methyl-2-oxopentanoate (R05069, EC 1.1.1.86). Catalysed by ketol-acid reductoisomerase: ilvC.
8. (R)-3-Hydroxy-3-methyl-2-oxopentanoate => (R)-2,3-Dihydroxy-3-methylpentanoate. (R)-2,3-Dihydroxy-3-methylpentanoate + NADP+ <=> (R)-3-Hydroxy-3-methyl-2-oxopentanoate + NADPH + H+ (R05068, EC 1.1.1.86). Catalysed by ketol-acid reductoisomerase: ilvC.
9. (R)-2,3-Dihydroxy-3-methylpentanoate => (S)-3-Methyl-2-oxopentanoic acid. (R)-2,3-Dihydroxy-3-methylpentanoate <=> (S)-3-Methyl-2-oxopentanoic acid + H2O (R05070, EC 4.2.1.9). Catalysed by dihydroxy-acid dehydratase: ilvD.
10. (S)-3-Methyl-2-oxopentanoic acid <=> L-Isoleucine. L-Isoleucine + 2-Oxoglutarate <=> (S)-3-Methyl-2-oxopentanoic acid + L-Glutamate (R02199, EC 2.6.1.42). Catalysed by branched-chain amino acid aminotransferase: NE851_16200, NE851_25425.

[Citrate cycle, first carbon oxidation, oxaloacetate => 2-oxoglutarate (module M00010, complete in this genome)]
1. Oxaloacetate + Acetyl-CoA => Citrate. Citrate + CoA <=> Acetyl-CoA + H2O + Oxaloacetate (R00351, EC 2.3.3.1). Catalysed by citrate synthase: gltA (NE851_20130), NE851_21430, NE851_21435.
2. Citrate => Isocitrate. Citrate <=> cis-Aconitate + H2O (R01325, EC 4.2.1.3). Catalysed by aconitate hydratase: acnA (NE851_08705). Then: Isocitrate <=> cis-Aconitate + H2O (R01900, EC 4.2.1.3). Catalysed by aconitate hydratase: acnA. Alternatively: Citrate <=> Isocitrate (R01324, EC 4.2.1.3). Catalysed by aconitate hydratase: acnA.
3. Isocitrate => 2-Oxoglutarate. Isocitrate + NADP+ <=> Oxalosuccinate + NADPH + H+ (R01899, EC 1.1.1.42). Catalysed by isocitrate dehydrogenase: NE851_07450, NE851_22100. Then: Oxalosuccinate <=> 2-Oxoglutarate + CO2 (R00268, EC 1.1.1.42). Catalysed by isocitrate dehydrogenase: NE851_07450, NE851_22100. Alternatively: Isocitrate + NADP+ <=> 2-Oxoglutarate + CO2 + NADPH + H+ (R00267, EC 1.1.1.42). Catalysed by isocitrate dehydrogenase: NE851_07450, NE851_22100.

[Ornithine biosynthesis, glutamate => ornithine (module M00028, complete in this genome)]
1. L-Glutamate => N-Acetyl-L-glutamate. Acetyl-CoA + L-Glutamate <=> CoA + N-Acetyl-L-glutamate (R00259, EC 2.3.1.1). Catalysed by glutamate N-acetyltransferase / amino-acid N-acetyltransferase: argJ (NE851_30755).
2. N-Acetyl-L-glutamate => N-Acetyl-L-glutamate 5-phosphate. ATP + N-Acetyl-L-glutamate <=> ADP + N-Acetyl-L-glutamate 5-phosphate (R02649, EC 2.7.2.8). Catalysed by acetylglutamate kinase: argB (NE851_12190).
3. N-Acetyl-L-glutamate 5-phosphate => N-Acetyl-L-glutamate 5-semialdehyde. N-Acetyl-L-glutamate 5-semialdehyde + Orthophosphate + NADP+ <=> N-Acetyl-L-glutamate 5-phosphate + NADPH + H+ (R03443, EC 1.2.1.38). Catalysed by N-acetyl-gamma-glutamyl-phosphate reductase: argC (NE851_18125).
4. N-Acetyl-L-glutamate 5-semialdehyde => N-Acetylornithine. N-Acetylornithine + 2-Oxoglutarate <=> N-Acetyl-L-glutamate 5-semialdehyde + L-Glutamate (R02283, EC 2.6.1.11). Catalysed by acetylornithine/N-succinyldiaminopimelate aminotransferase: NE851_12685.
5. N-Acetylornithine => L-Ornithine. N-Acetylornithine + H2O <=> Acetate + L-Ornithine (R00669, EC 3.5.1.16). Catalysed by acetylornithine deacetylase: argE (NE851_34250). Alternatively: N-Acetylornithine + L-Glutamate <=> L-Ornithine + N-Acetyl-L-glutamate (R02282, EC 2.3.1.35). Catalysed by glutamate N-acetyltransferase / amino-acid N-acetyltransferase: argJ.

[Leucine biosynthesis, 2-oxoisovalerate => 2-oxoisocaproate (module M00432, complete in this genome)]
1. 3-Methyl-2-oxobutanoic acid + Acetyl-CoA => alpha-Isopropylmalate. alpha-Isopropylmalate + CoA <=> Acetyl-CoA + 3-Methyl-2-oxobutanoic acid + H2O (R01213, EC 2.3.3.13). Catalysed by 2-isopropylmalate synthase: cimA (NE851_17415), leuA (NE851_27035).
2. alpha-Isopropylmalate => (2R,3S)-3-Isopropylmalate. alpha-Isopropylmalate <=> 2-Isopropylmaleate + H2O (R03968, EC 4.2.1.33). Catalysed by 3-isopropylmalate/(R)-2-methylmalate dehydratase large subunit: leuC (NE851_08810); 3-isopropylmalate/(R)-2-methylmalate dehydratase small subunit: leuD (NE851_09540). Then: (2R,3S)-3-Isopropylmalate <=> 2-Isopropylmaleate + H2O (R04001, EC 4.2.1.33). Catalysed by 3-isopropylmalate/(R)-2-methylmalate dehydratase large subunit: leuC; 3-isopropylmalate/(R)-2-methylmalate dehydratase small subunit: leuD.
3. (2R,3S)-3-Isopropylmalate => 4-Methyl-2-oxopentanoate. (2R,3S)-3-Isopropylmalate + NAD+ <=> (2S)-2-Isopropyl-3-oxosuccinate + NADH + H+ (R04426, EC 1.1.1.85). Catalysed by 3-isopropylmalate dehydrogenase: leuB (NE851_09550). Then: 4-Methyl-2-oxopentanoate + CO2 <=> (2S)-2-Isopropyl-3-oxosuccinate (R01652). Non-enzymatic.

[Ectoine biosynthesis, aspartate => ectoine (module M00033, partly present)]
1. L-Aspartate => 4-Phospho-L-aspartate. ATP + L-Aspartate <=> ADP + 4-Phospho-L-aspartate (R00480, EC 2.7.2.4). Catalysed by aspartate kinase: NE851_30700.
2. 4-Phospho-L-aspartate => L-Aspartate 4-semialdehyde. L-Aspartate 4-semialdehyde + Orthophosphate + NADP+ <=> 4-Phospho-L-aspartate + NADPH + H+ (R02291, EC 1.2.1.11). Catalysed by aspartate-semialdehyde dehydrogenase: NE851_09585.
3. L-Aspartate 4-semialdehyde => L-2,4-Diaminobutanoate. L-Glutamate + L-Aspartate 4-semialdehyde <=> 2-Oxoglutarate + L-2,4-Diaminobutanoate (R06977, EC 2.6.1.76). Catalysed by diaminobutyrate-2-oxoglutarate transaminase: ectB (NE851_07060).
4. L-2,4-Diaminobutanoate => N(gamma)-Acetyldiaminobutyrate. Reaction R06978. No gene is listed for this step.
5. N(gamma)-Acetyldiaminobutyrate => Ectoine. N(gamma)-Acetyldiaminobutyrate <=> H2O + Ectoine (R06979, EC 4.2.1.108). Catalysed by L-ectoine synthase: NE851_07100, NE851_16590.

[Isoleucine biosynthesis, pyruvate => 2-oxobutanoate (module M00535, partly present)]
1. Pyruvate => (R)-2-Methylmalate. Reaction R07399. No gene is listed for this step.
2. (R)-2-Methylmalate => 2-Methylmaleate. (R)-2-Methylmalate <=> 2-Methylmaleate + H2O (R03896, EC 4.2.1.35). Catalysed by 3-isopropylmalate/(R)-2-methylmalate dehydratase large subunit: leuC; 3-isopropylmalate/(R)-2-methylmalate dehydratase small subunit: leuD.
3. 2-Methylmaleate => D-erythro-3-Methylmalate. 2-Methylmaleate + H2O <=> D-erythro-3-Methylmalate (R03898, EC 4.2.1.35). Catalysed by 3-isopropylmalate/(R)-2-methylmalate dehydratase large subunit: leuC; 3-isopropylmalate/(R)-2-methylmalate dehydratase small subunit: leuD.
4. D-erythro-3-Methylmalate => 2-Oxobutanoate. 2-Oxobutanoate + CO2 + NADH + H+ <=> D-erythro-3-Methylmalate + NAD+ (R00994, EC 1.1.1.85). Catalysed by 3-isopropylmalate dehydrogenase: leuB.

[Further reactions]
- Links 2-Oxoglutarate + L-Phenylalanine and L-Glutamate + Phenylpyruvate. L-Phenylalanine + 2-Oxoglutarate <=> Phenylpyruvate + L-Glutamate (R00694, EC 2.6.1.1). Catalysed by aspartate aminotransferase: NE851_06775, NE851_26685, NE851_33365, NE851_34390.
- Links 2-Oxoglutarate + L-Tyrosine and L-Glutamate + 3-(4-Hydroxyphenyl)pyruvate. L-Tyrosine + 2-Oxoglutarate <=> 3-(4-Hydroxyphenyl)pyruvate + L-Glutamate (R00734, EC 2.6.1.1). Catalysed by aspartate aminotransferase: NE851_06775, NE851_26685, NE851_33365, NE851_34390.
- 2-Oxoglutarate => Succinyl-CoA. 2-Oxoglutarate + CoA + NAD+ <=> Succinyl-CoA + CO2 + NADH + H+ (R08549, EC 1.2.1.105). Catalysed by 2-oxoglutarate dehydrogenase E1 component: NE851_31475; dihydrolipoyl dehydrogenase: lpdA (NE851_00515), lpdA (NE851_20190), lpdA (NE851_31445); 2-oxoglutarate dehydrogenase E2 component (dihydrolipoamide succinyltransferase): odhB (NE851_31465).
- 2-Oxoadipate => Glutaryl-CoA. 2-Oxoadipate + CoA + NAD+ <=> Glutaryl-CoA + CO2 + NADH + H+ (R01933, EC 1.2.1.-). Catalysed by dihydrolipoyl dehydrogenase: lpdA; 2-oxoglutarate dehydrogenase E2 component (dihydrolipoamide succinyltransferase): odhB.
- Pyruvate => Acetyl-CoA. Pyruvate + CoA + NAD+ <=> Acetyl-CoA + CO2 + NADH + H+ (R00209, EC 1.2.1.104). Catalysed by pyruvate dehydrogenase E1 component subunit alpha: pdhA (NE851_20165); pyruvate dehydrogenase E1 component subunit beta: NE851_20170; dihydrolipoyl dehydrogenase: lpdA; pyruvate dehydrogenase E2 component (dihydrolipoyllysine-residue acetyltransferase): NE851_20175.
- 3-Methyl-2-oxobutanoic acid => 2-Methylpropanoyl-CoA. 3-Methyl-2-oxobutanoic acid + CoA + NAD+ <=> 2-Methylpropanoyl-CoA + CO2 + NADH + H+ (R01210, EC 1.2.1.25). Catalysed by 2-oxoisovalerate dehydrogenase E1 component subunit alpha: NE851_00500; 2-oxoisovalerate dehydrogenase E1 component subunit beta: NE851_00505; dihydrolipoyl dehydrogenase: lpdA; 2-oxoisovalerate dehydrogenase E2 component (dihydrolipoyl transacylase): NE851_00510.
- 2-Oxobutanoate <=> (S)-2-Aminobutanoate. (S)-2-Aminobutanoate + 2-Oxoglutarate <=> 2-Oxobutanoate + L-Glutamate (R10991, EC 2.6.1.42). Catalysed by branched-chain amino acid aminotransferase: NE851_16200, NE851_25425.
- (S)-3-Methyl-2-oxopentanoic acid => (S)-2-Methylbutanoyl-CoA. (S)-3-Methyl-2-oxopentanoic acid + CoA + NAD+ <=> (S)-2-Methylbutanoyl-CoA + CO2 + NADH + H+ (R03171, EC 1.2.1.25). Catalysed by 2-oxoisovalerate dehydrogenase E1 component subunit alpha: NE851_00500; 2-oxoisovalerate dehydrogenase E1 component subunit beta: NE851_00505; dihydrolipoyl dehydrogenase: lpdA; 2-oxoisovalerate dehydrogenase E2 component (dihydrolipoyl transacylase): NE851_00510.
- Oxaloacetate <=> L-Aspartate. L-Aspartate + 2-Oxoglutarate <=> Oxaloacetate + L-Glutamate (R00355, EC 2.6.1.1). Catalysed by aspartate aminotransferase: NE851_06775, NE851_26685, NE851_33365, NE851_34390.
- alpha-Isopropylmalate => (2R,3S)-3-Isopropylmalate. (2R,3S)-3-Isopropylmalate <=> alpha-Isopropylmalate (R10170, EC 4.2.1.33). Catalysed by 3-isopropylmalate/(R)-2-methylmalate dehydratase large subunit: leuC; 3-isopropylmalate/(R)-2-methylmalate dehydratase small subunit: leuD.
- (2R,3S)-3-Isopropylmalate => 4-Methyl-2-oxopentanoate. (2R,3S)-3-Isopropylmalate + NAD+ <=> 4-Methyl-2-oxopentanoate + CO2 + NADH + H+ (R10052, EC 1.1.1.85). Catalysed by 3-isopropylmalate dehydrogenase: leuB.
- 4-Methyl-2-oxopentanoate <=> L-Leucine. L-Leucine + 2-Oxoglutarate <=> 4-Methyl-2-oxopentanoate + L-Glutamate (R01090, EC 2.6.1.42). Catalysed by branched-chain amino acid aminotransferase: NE851_16200, NE851_25425.
- 4-Methyl-2-oxopentanoate => 3-Methylbutanoyl-CoA. 4-Methyl-2-oxopentanoate + CoA + NAD+ <=> 3-Methylbutanoyl-CoA + CO2 + NADH + H+ (R01651, EC 1.2.1.25). Catalysed by 2-oxoisovalerate dehydrogenase E1 component subunit alpha: NE851_00500; 2-oxoisovalerate dehydrogenase E1 component subunit beta: NE851_00505; dihydrolipoyl dehydrogenase: lpdA; 2-oxoisovalerate dehydrogenase E2 component (dihydrolipoyl transacylase): NE851_00510.
- 2-(2'-Methylthio)ethylmalic acid <=> 3-(2'-Methylthio)ethylmalic acid (R08620, EC 4.2.1.170). Catalysed by 3-isopropylmalate/(R)-2-methylmalate dehydratase large subunit: leuC.
- Links 2-Oxo-5-methylthiopentanoic acid and Homomethionine. 2-Oxo-5-methylthiopentanoic acid + L-Amino acid <=> Homomethionine + 2-Oxo acid (R08622, EC 2.6.1.-). Catalysed by branched-chain amino acid aminotransferase: NE851_16200, NE851_25425.
- 2-(3'-Methylthio)propylmalic acid <=> 3-(3'-Methylthio)propylmalic acid (R08624, EC 4.2.1.170). Catalysed by 3-isopropylmalate/(R)-2-methylmalate dehydratase large subunit: leuC.
- Links 2-Oxo-6-methylthiohexanoic acid and Dihomomethionine. 2-Oxo-6-methylthiohexanoic acid + L-Amino acid <=> Dihomomethionine + 2-Oxo acid (R08626, EC 2.6.1.-). Catalysed by branched-chain amino acid aminotransferase: NE851_16200, NE851_25425.
- 2-(4'-Methylthio)butylmalic acid <=> 3-(4'-Methylthio)butylmalic acid (R08628, EC 4.2.1.170). Catalysed by 3-isopropylmalate/(R)-2-methylmalate dehydratase large subunit: leuC.
- 2-(5'-Methylthio)pentylmalic acid <=> 3-(5'-Methylthio)pentylmalic acid (R08634, EC 4.2.1.170). Catalysed by 3-isopropylmalate/(R)-2-methylmalate dehydratase large subunit: leuC.
- 2-(6'-Methylthio)hexylmalic acid <=> 3-(6'-Methylthio)hexylmalic acid (R08641, EC 4.2.1.170). Catalysed by 3-isopropylmalate/(R)-2-methylmalate dehydratase large subunit: leuC.
- 2-(7'-Methylthio)heptylmalic acid <=> 3-(7'-Methylthio)heptylmalic acid (R08645, EC 4.2.1.170). Catalysed by 3-isopropylmalate/(R)-2-methylmalate dehydratase large subunit: leuC.

[Modules complete in this genome]
- Valine/isoleucine biosynthesis, pyruvate => valine / 2-oxobutanoate => isoleucine (M00019)
- Ornithine biosynthesis, glutamate => ornithine (M00028)
- Citrate cycle, first carbon oxidation, oxaloacetate => 2-oxoglutarate (M00010)
- Citrate cycle, second carbon oxidation, 2-oxoglutarate => oxaloacetate (M00011)
- Leucine biosynthesis, 2-oxoisovalerate => 2-oxoisocaproate (M00432)
- Pyruvate oxidation, pyruvate => acetyl-CoA (M00307)

[Related pathways]
- Citrate cycle (TCA cycle); Arginine biosynthesis; Alanine, aspartate and glutamate metabolism; Glycine, serine and threonine metabolism; Cysteine and methionine metabolism; Valine, leucine and isoleucine biosynthesis; Lysine biosynthesis; Lysine degradation; Pyruvate metabolism; Propanoate metabolism; Methane metabolism
